A KEGG organism pathway
Organism: Leptolyngbya sp. 7M (Prokaryotes > Bacteria > Cyanobacteriota > Leptolyngbya)
Genes are placed on KEGG's reference pathway by orthology. The organism may not use every step.
Only part of this genome's gene assignments is listed here.

[Reaction sequence 1 (genes listed for only part of it)]
Step 1: L-Aspartate => 4-Phospho-L-aspartate. ATP + L-Aspartate <=> ADP + 4-Phospho-L-aspartate (R00480, EC 2.7.2.4). Catalysed by aspartate kinase: lysC (JVX88_25315).
Step 2: 4-Phospho-L-aspartate => L-Aspartate 4-semialdehyde. L-Aspartate 4-semialdehyde + Orthophosphate + NADP+ <=> 4-Phospho-L-aspartate + NADPH + H+ (R02291, EC 1.2.1.11). Catalysed by aspartate-semialdehyde dehydrogenase: asd (JVX88_00150).
Step 3: L-Aspartate 4-semialdehyde <=> L-Homoserine. Reaction R01773 or R01775.
Step 4: L-Homoserine => O-Phospho-L-homoserine. ATP + L-Homoserine <=> ADP + O-Phospho-L-homoserine (R01771, EC 2.7.1.39). Catalysed by homoserine kinase: JVX88_37580.
Step 5: O-Phospho-L-homoserine => L-Threonine. Reaction R01466.

[Reaction sequence 2 (genes listed for only part of it)]
Step 1: Betaine => N,N-Dimethylglycine. Reaction R13016.
Step 2: N,N-Dimethylglycine => Sarcosine. Reaction R01564 or R01565 or R13028.
Step 3: Sarcosine => Glycine. Sarcosine + H2O + Oxygen <=> Glycine + Formaldehyde + Hydrogen peroxide (R00610, EC 1.5.3.1). Catalysed by sarcosine oxidase: solA (JVX88_31175).
Step 4: Glycine <=> L-Serine. 5,10-Methylenetetrahydrofolate + Glycine + H2O <=> Tetrahydrofolate + L-Serine (R00945, EC 2.1.2.1). Catalysed by glycine hydroxymethyltransferase: JVX88_17245.
Step 5: L-Serine => Pyruvate. L-Serine <=> Pyruvate + Ammonia (R00220, EC 4.3.1.19). Catalysed by threonine dehydratase: ilvA (JVX88_08860).

[Reaction sequence 3 (genes listed for only part of it)]
Step 1: 3-Phospho-D-glycerate <=> 3-Phosphonooxypyruvate. 3-Phospho-D-glycerate + NAD+ <=> 3-Phosphonooxypyruvate + NADH + H+ (R01513, EC 1.1.1.95). Catalysed by D-3-phosphoglycerate dehydrogenase / 2-oxoglutarate reductase: serA (JVX88_00605).
Step 2: 3-Phosphonooxypyruvate <=> O-Phospho-L-serine. O-Phospho-L-serine + 2-Oxoglutarate <=> 3-Phosphonooxypyruvate + L-Glutamate (R04173, EC 2.6.1.52). Catalysed by phosphoserine aminotransferase: serC (JVX88_34670).
Step 3: O-Phospho-L-serine => L-Serine. Reaction R00582.

[Further reactions]
Glycine + Lipoylprotein <=> [Protein]-S8-aminomethyldihydrolipoyllysine + CO2 (R03425, EC 1.4.4.2). Catalysed by glycine cleavage system P protein (glycine dehydrogenase) subunit 1: gcvPA (JVX88_35550).
L-Threonine => 2-Oxobutanoate. L-Threonine <=> 2-Oxobutanoate + Ammonia (R00996, EC 4.3.1.19). Catalysed by threonine dehydratase: ilvA.
L-Threonine => L-2-Amino-3-oxobutanoic acid. L-Threonine + NAD+ <=> L-2-Amino-3-oxobutanoic acid + NADH + H+ (R01465, EC 1.1.1.103). Catalysed by threonine 3-dehydrogenase: tdh (JVX88_01795).
L-Serine => L-Tryptophan. L-Serine + Indoleglycerol phosphate <=> L-Tryptophan + D-Glyceraldehyde 3-phosphate + H2O (R02722, EC 4.2.1.20). Catalysed by tryptophan synthase alpha chain: trpA (JVX88_01520).
2-Phospho-D-glycerate <=> 3-Phospho-D-glycerate (R01518, EC 5.4.2.12). Catalysed by 2,3-bisphosphoglycerate-independent phosphoglycerate mutase: gpmI (JVX88_03915).

[Other genes on the map]
gcvH (JVX88_03255): glycine cleavage system H protein [K02437]
gcvH (JVX88_23490): glycine cleavage system H protein [K02437]

This pathway is Glycine, serine and threonine metabolism - Leptolyngbya sp. 7M.
KEGG pathway lept00260
Class: Metabolism > Amino acid metabolism
